Pathway: Metabolic pathways - Staphylococcus haemolyticus JCSC1435 (part 3 of 6)
KEGG pathway sha01100
Organism: Staphylococcus haemolyticus JCSC1435 (Prokaryotes > Bacteria > Bacilli > Staphylococcus)
Projected from a reference pathway through KEGG orthologs, so not all of it need apply to this organism.

## Proline metabolism (module M00972, complete in this genome)
3) (S)-1-Pyrroline-5-carboxylate <=> L-Proline. L-Proline + NAD+ <=> (S)-1-Pyrroline-5-carboxylate + NADH + H+ (R01248, EC 1.5.1.2). Catalysed by pyrroline-5-carboxylate reductase: unnamed protein product (SH1413). Alternatively: L-Proline + NADP+ <=> (S)-1-Pyrroline-5-carboxylate + NADPH + H+ (R01251, EC 1.5.1.2). Catalysed by pyrroline-5-carboxylate reductase: unnamed protein product.
4) L-Proline <=> (S)-1-Pyrroline-5-carboxylate. L-Proline + Quinone <=> (S)-1-Pyrroline-5-carboxylate + Hydroquinone (R01253, EC 1.5.5.2). Catalysed by proline dehydrogenase: unnamed protein product (SH1157).

## Thiamine salvage pathway, HMP/HET => TMP (module M00899, complete in this genome)
1) 5-(2-Hydroxyethyl)-4-methylthiazole <=> 4-Methyl-5-(2-phosphooxyethyl)thiazole. ATP + 5-(2-Hydroxyethyl)-4-methylthiazole <=> ADP + 4-Methyl-5-(2-phosphooxyethyl)thiazole (R04448, EC 2.7.1.50). Catalysed by hydroxyethylthiazole kinase: thiM (SH0942).
2) New starting compound: 4-Amino-5-hydroxymethyl-2-methylpyrimidine <=> 4-Amino-2-methyl-5-(phosphooxymethyl)pyrimidine. ATP + 4-Amino-5-hydroxymethyl-2-methylpyrimidine <=> ADP + 4-Amino-2-methyl-5-(phosphooxymethyl)pyrimidine (R03471, EC 2.7.1.49). Catalysed by hydroxymethylpyrimidine/phosphomethylpyrimidine kinase: thiD (SH0941).
3) 4-Amino-2-methyl-5-(phosphooxymethyl)pyrimidine <=> 4-Amino-5-hydroxymethyl-2-methylpyrimidine diphosphate. ATP + 4-Amino-2-methyl-5-(phosphooxymethyl)pyrimidine <=> ADP + 4-Amino-5-hydroxymethyl-2-methylpyrimidine diphosphate (R04509, EC 2.7.4.7). Catalysed by hydroxymethylpyrimidine/phosphomethylpyrimidine kinase: thiD.
4) 4-Amino-5-hydroxymethyl-2-methylpyrimidine diphosphate + 4-Methyl-5-(2-phosphooxyethyl)thiazole <=> Thiamin monophosphate. 4-Amino-5-hydroxymethyl-2-methylpyrimidine diphosphate + 4-Methyl-5-(2-phosphooxyethyl)thiazole <=> Diphosphate + Thiamin monophosphate (R03223, EC 2.5.1.3). Catalysed by thiamine-phosphate pyrophosphorylase: thiE (SH0943).

## C10-C20 isoprenoid biosynthesis, bacteria (module M00364, complete in this genome)
1) Dimethylallyl diphosphate + Isopentenyl diphosphate <=> Geranyl diphosphate. Dimethylallyl diphosphate + Isopentenyl diphosphate <=> Diphosphate + Geranyl diphosphate (R01658, EC 2.5.1.1). Catalysed by geranylgeranyl diphosphate synthase, type II: ispA (SH1394).
2) Geranyl diphosphate + Isopentenyl diphosphate <=> trans,trans-Farnesyl diphosphate. Geranyl diphosphate + Isopentenyl diphosphate <=> Diphosphate + trans,trans-Farnesyl diphosphate (R02003, EC 2.5.1.10). Catalysed by geranylgeranyl diphosphate synthase, type II: ispA.
3) trans,trans-Farnesyl diphosphate + Isopentenyl diphosphate <=> Geranylgeranyl diphosphate. trans,trans-Farnesyl diphosphate + Isopentenyl diphosphate <=> Diphosphate + Geranylgeranyl diphosphate (R02061, EC 2.5.1.29). Catalysed by geranylgeranyl diphosphate synthase, type II: ispA.

## UDP-Glc biosynthesis, Glc => UDP-Glc (module M00549, complete in this genome)
1) alpha-D-Glucose <=> alpha-D-Glucose 6-phosphate. Reaction R01786 (glcK), as in step 1 of module M00001.
2) alpha-D-Glucose 6-phosphate <=> D-Glucose 1-phosphate. D-Glucose 1-phosphate <=> alpha-D-Glucose 6-phosphate (R00959, EC 5.4.2.2). Catalysed by phosphoglucomutase: unnamed protein product (SH0301).
3) D-Glucose 1-phosphate <=> UDP-glucose. UTP + D-Glucose 1-phosphate <=> Diphosphate + UDP-glucose (R00289, EC 2.7.7.9). Catalysed by UTP--glucose-1-phosphate uridylyltransferase: gtaB (SH0579).

## Betaine biosynthesis, choline => betaine (module M00555, complete in this genome)
1) Choline <=> Betaine aldehyde. Choline + Acceptor <=> Betaine aldehyde + Reduced acceptor (R01025, EC 1.1.99.1). Catalysed by choline dehydrogenase: betA (SH0429).
2) Betaine aldehyde <=> Betaine. Betaine aldehyde + NAD+ + H2O <=> Betaine + NADH + 2 H+ (R02565, EC 1.2.1.8). Catalysed by betaine-aldehyde dehydrogenase: gbsA (SH0428). Alternatively: Betaine aldehyde + NADP+ + H2O <=> Betaine + NADPH + 2 H+ (R02566, EC 1.2.1.8). Catalysed by betaine-aldehyde dehydrogenase: gbsA.

## Pyruvate oxidation, pyruvate => acetyl-CoA (module M00307, complete in this genome)
1) Pyruvate + Thiamin diphosphate => 2-(alpha-Hydroxyethyl)thiamine diphosphate. Pyruvate + Thiamin diphosphate <=> 2-(alpha-Hydroxyethyl)thiamine diphosphate + CO2 (R00014, EC 1.2.4.1, 2.2.1.6). Catalysed by pyruvate dehydrogenase E1 component subunit alpha: SH1859; pyruvate dehydrogenase E1 component subunit beta: phdB (SH1858); acetolactate synthase I/II/III large subunit: alsS, ilvB; acetolactate synthase I/III small subunit: unnamed protein product.
2) 2-(alpha-Hydroxyethyl)thiamine diphosphate + Enzyme N6-(lipoyl)lysine <=> [Dihydrolipoyllysine-residue acetyltransferase] S-acetyldihydrolipoyllysine + Thiamin diphosphate (R03270, EC 1.2.4.1). Catalysed by pyruvate dehydrogenase E1 component subunit alpha: SH1859; pyruvate dehydrogenase E1 component subunit beta: phdB.
3) [Dihydrolipoyllysine-residue acetyltransferase] S-acetyldihydrolipoyllysine => Acetyl-CoA + Enzyme N6-(dihydrolipoyl)lysine. Acetyl-CoA + Enzyme N6-(dihydrolipoyl)lysine <=> CoA + [Dihydrolipoyllysine-residue acetyltransferase] S-acetyldihydrolipoyllysine (R02569, EC 2.3.1.12). Catalysed by pyruvate dehydrogenase E2 component (dihydrolipoyllysine-residue acetyltransferase): unnamed protein product (SH0226), pdhC (SH1857).
* Alternative to steps 1-3: Pyruvate <=> Acetyl-CoA. Pyruvate + CoA + NAD+ <=> Acetyl-CoA + CO2 + NADH + H+ (R00209, EC 1.2.1.104). Catalysed by pyruvate dehydrogenase E1 component subunit alpha: SH1859; pyruvate dehydrogenase E1 component subunit beta: phdB; dihydrolipoyl dehydrogenase: unnamed protein product, SH1397, pdhD; pyruvate dehydrogenase E2 component (dihydrolipoyllysine-residue acetyltransferase): unnamed protein product, pdhC. Alternatively: 2 Reduced ferredoxin + Acetyl-CoA + CO2 + 2 H+ <=> 2 Oxidized ferredoxin + Pyruvate + CoA (R01196, EC 1.2.7.11). Catalysed by 2-oxoglutarate/2-oxoacid ferredoxin oxidoreductase subunit alpha: unnamed protein product; 2-oxoglutarate/2-oxoacid ferredoxin oxidoreductase subunit beta: unnamed protein product.
4) Enzyme N6-(dihydrolipoyl)lysine <=> Enzyme N6-(lipoyl)lysine. Reaction R07618 (unnamed protein product, SH1397, pdhD), as in step 6 of module M00009.

## Arginine biosynthesis, ornithine => arginine (module M00844, complete in this genome)
1) Carbamoyl phosphate + L-Ornithine <=> L-Citrulline. Carbamoyl phosphate + L-Ornithine <=> Orthophosphate + L-Citrulline (R01398, EC 2.1.3.3). Catalysed by ornithine carbamoyltransferase: argF (SH0258).
2) L-Citrulline + L-Aspartate <=> N-(L-Arginino)succinate. ATP + L-Citrulline + L-Aspartate <=> AMP + Diphosphate + N-(L-Arginino)succinate (R01954, EC 6.3.4.5). Catalysed by argininosuccinate synthase: argG (SH1989).
3) N-(L-Arginino)succinate <=> L-Arginine + Fumarate. N-(L-Arginino)succinate <=> Fumarate + L-Arginine (R01086, EC 4.3.2.1). Catalysed by argininosuccinate lyase: argH (SH1990).

## Staphyloferrin A biosynthesis, L-ornithine => staphyloferrin A (module M00876, complete in this genome)
1) L-Ornithine <=> D-Ornithine (R00672, EC 5.1.1.12). Catalysed by ornithine racemase: unnamed protein product (SH0862).
2) D-Ornithine + Citrate <=> N5-Citryl-D-ornithine. D-Ornithine + Citrate + ATP <=> N5-Citryl-D-ornithine + AMP + Diphosphate (R12353, EC 6.3.2.58). Catalysed by D-ornithine---citrate ligase: unnamed protein product (SH0859).
3) N5-Citryl-D-ornithine + Citrate <=> Staphyloferrin A. N5-Citryl-D-ornithine + Citrate + ATP <=> Staphyloferrin A + AMP + Diphosphate (R12354, EC 6.3.2.57). Catalysed by staphyloferrin A synthase: unnamed protein product (SH0861).

## Lipoic acid biosynthesis, animals and bacteria, octanoyl-ACP => dihydrolipoyl-H => dihydrolipoyl-E2 (module M00883, complete in this genome)
1) Octanoyl-[acp] <=> [Glycine cleavage system H]-N6-octanoyl-L-lysine. Octanoyl-[acp] + Glycine cleavage system H <=> [Glycine cleavage system H]-N6-octanoyl-L-lysine + Acyl-carrier protein (R12428, EC 2.3.1.181). Catalysed by lipoyl(octanoyl) transferase: unnamed protein product (SH1383).
2) [Glycine cleavage system H]-N6-octanoyl-L-lysine <=> Dihydrolipoylprotein. [Glycine cleavage system H]-N6-octanoyl-L-lysine + [Fe-S] cluster scaffold protein carrying a [4Fe-4S]2+ cluster + 2 S-Adenosyl-L-methionine + 2 Reduced [2Fe-2S] ferredoxin + 8 H+ <=> Dihydrolipoylprotein + [Fe-S] cluster scaffold protein + 2 Hydrogen sulfide + 4 Fe2+ + 2 L-Methionine + 2 5'-Deoxyadenosine + 2 Oxidized [2Fe-2S] ferredoxin (R12424, EC 2.8.1.8). Catalysed by lipoyl synthase: lipA (SH2028).
3) Dihydrolipoylprotein <=> Enzyme N6-(dihydrolipoyl)lysine. Dihydrolipoylprotein + Lipoyl-carrier protein E2 <=> Glycine cleavage system H + Enzyme N6-(dihydrolipoyl)lysine (R12432, EC 2.3.1.204). Catalysed by lipoyl-[GcvH]:protein N-lipoyltransferase: unnamed protein product (SH2403).

## Cysteine biosynthesis, serine => cysteine (module M00021, complete in this genome)
1) L-Serine <=> O-Acetyl-L-serine. L-Serine + Acetyl-CoA <=> O-Acetyl-L-serine + CoA (R00586, EC 2.3.1.30). Catalysed by serine O-acetyltransferase: cysE (SH2480).
2) O-Acetyl-L-serine + Hydrogen sulfide <=> L-Cysteine. O-Acetyl-L-serine + Hydrogen sulfide <=> L-Cysteine + Acetate (R00897, EC 2.5.1.47). Catalysed by cysteine synthase: cysK (SH2497).

## Phosphate acetyltransferase-acetate kinase pathway, acetyl-CoA => acetate (module M00579, complete in this genome)
1) Acetyl-CoA <=> Acetyl phosphate. Acetyl-CoA + Orthophosphate <=> CoA + Acetyl phosphate (R00230, EC 2.3.1.8). Catalysed by phosphate acetyltransferase: pta (SH2404).
2) Acetyl phosphate <=> Acetate. ATP + Acetate <=> ADP + Acetyl phosphate (R00315, EC 2.7.2.1). Catalysed by acetate kinase: unnamed protein product (SH1214).

## Reductive citrate cycle (Arnon-Buchanan cycle) (module M00173, partly present)
1) Acetyl-CoA <=> Pyruvate. Reaction R01196 (unnamed protein product), as in the alternative to steps 1-3 of module M00307.
2) Pyruvate <=> Phosphoenolpyruvate. ATP + Pyruvate + Orthophosphate <=> AMP + Phosphoenolpyruvate + Diphosphate (R00206, EC 2.7.9.1). Catalysed by pyruvate, orthophosphate dikinase: ppsA (SH0441).
3) Phosphoenolpyruvate <=> Oxaloacetate. Reaction R00345. No gene is listed for this step.
* Alternative to steps 2-3: Pyruvate <=> Oxaloacetate. ATP + Pyruvate + HCO3- <=> ADP + Orthophosphate + Oxaloacetate (R00344, EC 6.4.1.1). Catalysed by pyruvate carboxylase: pycA (SH1838).
4) Oxaloacetate <=> (S)-Malate. Reaction R00342. No gene is listed for this step.
5) (S)-Malate <=> Fumarate. Reaction R01082 (citG), as in step 9 of module M00009.
6) Fumarate <=> Succinate. Reaction R02164 (sdhA, sdhB, sdhC), as in step 8 of module M00009.
7) Succinate <=> Succinyl-CoA. Reaction R00405 (sucD, sucC), as in step 7 of module M00009.
8) Succinyl-CoA <=> 2-Oxoglutarate. Reaction R01197 (unnamed protein product), as in the alternative to steps 4-5 of module M00009.
9) 2-Oxoglutarate <=> Isocitrate. Reaction R00267 (citC), as in step 3 of module M00009.
10) Isocitrate <=> cis-Aconitate. Reaction R01900 (citB), as in step 2 of module M00009.
11) cis-Aconitate <=> Citrate. Reaction R01325 (citB), as in step 2 of module M00009.
12) Citrate <=> (3S)-Citryl-CoA. Reaction R01322. No gene is listed for this step.
13) (3S)-Citryl-CoA <=> Oxaloacetate + Acetyl-CoA. Reaction R00354. No gene is listed for this step.

## Heme biosynthesis, plants and bacteria, glutamate => heme (module M00121, partly present)
1) L-Glutamate <=> L-Glutamyl-tRNA(Glu). tRNA(Glu) + L-Glutamate + ATP <=> L-Glutamyl-tRNA(Glu) + Diphosphate + AMP (R05578, EC 6.1.1.24). Catalysed by nondiscriminating glutamyl-tRNA synthetase: gltX (SH2481).
2) L-Glutamyl-tRNA(Glu) <=> (S)-4-Amino-5-oxopentanoate. Reaction R04109 (hemA), as in step 1 of module M00926.
3) (S)-4-Amino-5-oxopentanoate <=> 5-Aminolevulinate. Reaction R02272 (gsaB, hemL), as in step 2 of module M00926.
4) 5-Aminolevulinate <=> Porphobilinogen. Reaction R00036 (hemB), as in step 3 of module M00926.
5) Porphobilinogen <=> Hydroxymethylbilane. Reaction R00084 (hemC), as in step 4 of module M00926.
6) Hydroxymethylbilane <=> Uroporphyrinogen III. Reaction R03165 (hemD), as in step 5 of module M00926.
7) Uroporphyrinogen III <=> Coproporphyrinogen III. Reaction R03197 (hemE), as in step 6 of module M00926.
8) Coproporphyrinogen III <=> Protoporphyrinogen IX. Reaction R03220 or R06895. No gene is listed for this step.
9) Protoporphyrinogen IX <=> Protoporphyrin. Protoporphyrinogen IX + 3 Oxygen <=> Protoporphyrin + 3 Hydrogen peroxide (R03222, EC 1.3.3.4). Catalysed by protoporphyrinogen/coproporphyrinogen III oxidase: hemY.
10) Protoporphyrin <=> Heme. Protoporphyrin + Fe2+ <=> Heme + 2 H+ (R00310, EC 4.98.1.1). Catalysed by protoporphyrin/coproporphyrin ferrochelatase: hemH.

## Lysine biosynthesis, acetyl-DAP pathway, aspartate => lysine (module M00525, partly present)
1) L-Aspartate <=> 4-Phospho-L-aspartate. Reaction R00480 (lysC, unnamed protein product), as in step 1 of module M00017.
2) 4-Phospho-L-aspartate <=> L-Aspartate 4-semialdehyde. Reaction R02291 (asd), as in step 2 of module M00017.
3) L-Aspartate 4-semialdehyde <=> (2S,4S)-4-Hydroxy-2,3,4,5-tetrahydrodipicolinate. L-Aspartate 4-semialdehyde + Pyruvate <=> (2S,4S)-4-Hydroxy-2,3,4,5-tetrahydrodipicolinate + H2O (R10147, EC 4.3.3.7). Catalysed by 4-hydroxy-tetrahydrodipicolinate synthase: dapA (SH1516).
4) (2S,4S)-4-Hydroxy-2,3,4,5-tetrahydrodipicolinate <=> 2,3,4,5-Tetrahydrodipicolinate. 2,3,4,5-Tetrahydrodipicolinate + NAD+ + H2O <=> (2S,4S)-4-Hydroxy-2,3,4,5-tetrahydrodipicolinate + NADH + H+ (R04198, EC 1.17.1.8). Catalysed by 4-hydroxy-tetrahydrodipicolinate reductase: dapB (SH1515). Alternatively: 2,3,4,5-Tetrahydrodipicolinate + NADP+ + H2O <=> (2S,4S)-4-Hydroxy-2,3,4,5-tetrahydrodipicolinate + NADPH + H+ (R04199, EC 1.17.1.8). Catalysed by 4-hydroxy-tetrahydrodipicolinate reductase: dapB.
5) 2,3,4,5-Tetrahydrodipicolinate <=> N-Acetyl-L-2-amino-6-oxopimelate. 2,3,4,5-Tetrahydrodipicolinate + Acetyl-CoA + H2O <=> N-Acetyl-L-2-amino-6-oxopimelate + CoA (R04364, EC 2.3.1.89). Catalysed by tetrahydrodipicolinate N-acetyltransferase: dapD (SH1514).
6) N-Acetyl-L-2-amino-6-oxopimelate <=> N6-Acetyl-LL-2,6-diaminoheptanedioate. N6-Acetyl-LL-2,6-diaminoheptanedioate + 2-Oxoglutarate <=> N-Acetyl-L-2-amino-6-oxopimelate + L-Glutamate (R04467, EC 2.6.1.-). Catalysed by aminotransferase: hisC (SH1916).
7) N6-Acetyl-LL-2,6-diaminoheptanedioate <=> LL-2,6-Diaminoheptanedioate. Reaction R02733. No gene is listed for this step.
8) LL-2,6-Diaminoheptanedioate <=> meso-2,6-Diaminoheptanedioate. Reaction R02735. No gene is listed for this step.
9) meso-2,6-Diaminoheptanedioate <=> L-Lysine. meso-2,6-Diaminoheptanedioate <=> L-Lysine + CO2 (R00451, EC 4.1.1.20). Catalysed by diaminopimelate decarboxylase: lysA (SH1511).

## Pimeloyl-ACP biosynthesis, BioC-BioH pathway, malonyl-ACP => pimeloyl-ACP (module M00572, partly present)
1) Malonyl-[acyl-carrier protein] <=> Malonyl-[acp] methyl ester. Reaction R09543. No gene is listed for this step.
2) Malonyl-[acp] methyl ester <=> 3-Ketoglutaryl-[acp] methyl ester. Malonyl-[acp] methyl ester + Malonyl-[acyl-carrier protein] <=> 3-Ketoglutaryl-[acp] methyl ester + CO2 + Acyl-carrier protein (R10115, EC 2.3.1.179). Catalysed by 3-oxoacyl-[acyl-carrier-protein] synthase II: fab.
3) 3-Ketoglutaryl-[acp] methyl ester <=> 3-Hydroxyglutaryl-[acp] methyl ester. 3-Ketoglutaryl-[acp] methyl ester + NADPH + H+ <=> 3-Hydroxyglutaryl-[acp] methyl ester + NADP+ (R10116, EC 1.1.1.100). Catalysed by 3-oxoacyl-[acyl-carrier protein] reductase: unnamed protein product, fabG.
4) 3-Hydroxyglutaryl-[acp] methyl ester <=> Enoylglutaryl-[acp] methyl ester. 3-Hydroxyglutaryl-[acp] methyl ester <=> Enoylglutaryl-[acp] methyl ester + H2O (R10117, EC 4.2.1.59). Catalysed by 3-hydroxyacyl-[acyl-carrier-protein] dehydratase: fabA.
5) Enoylglutaryl-[acp] methyl ester <=> Glutaryl-[acp] methyl ester. Enoylglutaryl-[acp] methyl ester + NADPH + H+ <=> Glutaryl-[acp] methyl ester + NADP+ (R10118, EC 1.3.1.10). Catalysed by enoyl-[acyl-carrier protein] reductase I: fabI.
6) Glutaryl-[acp] methyl ester <=> 3-Ketopimeloyl-[acp] methyl ester. Glutaryl-[acp] methyl ester + Malonyl-[acyl-carrier protein] <=> 3-Ketopimeloyl-[acp] methyl ester + CO2 + Acyl-carrier protein (R10119, EC 2.3.1.179). Catalysed by 3-oxoacyl-[acyl-carrier-protein] synthase II: fab.
7) 3-Ketopimeloyl-[acp] methyl ester <=> 3-Hydroxypimeloyl-[acp] methyl ester. 3-Ketopimeloyl-[acp] methyl ester + NADPH + H+ <=> 3-Hydroxypimeloyl-[acp] methyl ester + NADP+ (R10120, EC 1.1.1.100). Catalysed by 3-oxoacyl-[acyl-carrier protein] reductase: unnamed protein product, fabG.
8) 3-Hydroxypimeloyl-[acp] methyl ester <=> Enoylpimeloyl-[acp] methyl ester. 3-Hydroxypimeloyl-[acp] methyl ester <=> Enoylpimeloyl-[acp] methyl ester + H2O (R10121, EC 4.2.1.59). Catalysed by 3-hydroxyacyl-[acyl-carrier-protein] dehydratase: fabA.
9) Enoylpimeloyl-[acp] methyl ester <=> Pimeloyl-[acyl-carrier protein] methyl ester. Enoylpimeloyl-[acp] methyl ester + NADPH + H+ <=> Pimeloyl-[acyl-carrier protein] methyl ester + NADP+ (R10122, EC 1.3.1.10). Catalysed by enoyl-[acyl-carrier protein] reductase I: fabI.
10) Pimeloyl-[acyl-carrier protein] methyl ester <=> Pimeloyl-[acyl-carrier protein]. Reaction R09725. No gene is listed for this step.

## Thiamine biosynthesis, prokaryotes, AIR (+ DXP/glycine) => TMP/TPP (module M00895, partly present)
1) Sulfur-carrier protein <=> Adenylyl-[sulfur-carrier protein]. Sulfur-carrier protein + ATP <=> Adenylyl-[sulfur-carrier protein] + Diphosphate (R07459, EC 2.7.7.73). Catalysed by sulfur carrier protein ThiS adenylyltransferase: unnamed protein product (SH0561).
2) Adenylyl-[sulfur-carrier protein] <=> Thiocarboxy-[sulfur-carrier protein]. [Enzyme]-S-sulfanylcysteine + Adenylyl-[sulfur-carrier protein] + Reduced acceptor <=> AMP + Thiocarboxy-[sulfur-carrier protein] + [Enzyme]-cysteine + Acceptor (R07461, EC 2.8.1.4). Catalysed by tRNA uracil 4-sulfurtransferase: unnamed protein product (SH1210).
3) New starting compound: Glycine <=> Iminoglycine. Glycine + Oxygen <=> Iminoglycine + Hydrogen peroxide (R07463, EC 1.4.3.19). Catalysed by glycine oxidase: unnamed protein product (SH0564).
4) 1-Deoxy-D-xylulose 5-phosphate + Iminoglycine + Thiocarboxy-[sulfur-carrier protein] <=> 2-[(2R,5Z)-2-Carboxy-4-methylthiazol-5(2H)-ylidene]ethyl phosphate. 1-Deoxy-D-xylulose 5-phosphate + Iminoglycine + Thiocarboxy-[sulfur-carrier protein] <=> 2-[(2R,5Z)-2-Carboxy-4-methylthiazol-5(2H)-ylidene]ethyl phosphate + Sulfur-carrier protein + 2 H2O (R10247, EC 2.8.1.10). Catalysed by thiazole synthase: thiG (SH0562).
5) 2-[(2R,5Z)-2-Carboxy-4-methylthiazol-5(2H)-ylidene]ethyl phosphate <=> 2-(2-Carboxy-4-methylthiazol-5-yl)ethyl phosphate (R09977, EC 5.3.99.10). Catalysed by thiazole tautomerase (transcriptional regulator TenI): unnamed protein product (SH0565).
6) New starting compound: Aminoimidazole ribotide <=> 4-Amino-2-methyl-5-(phosphooxymethyl)pyrimidine. Reaction R03472. No gene is listed for this step.
7) 4-Amino-2-methyl-5-(phosphooxymethyl)pyrimidine <=> 4-Amino-5-hydroxymethyl-2-methylpyrimidine diphosphate. Reaction R04509 (thiD), as in step 3 of module M00899.
8) 4-Amino-5-hydroxymethyl-2-methylpyrimidine diphosphate + 2-(2-Carboxy-4-methylthiazol-5-yl)ethyl phosphate <=> Thiamin monophosphate. 4-Amino-5-hydroxymethyl-2-methylpyrimidine diphosphate + 2-(2-Carboxy-4-methylthiazol-5-yl)ethyl phosphate <=> Thiamin monophosphate + Diphosphate + CO2 (R10712, EC 2.5.1.3). Catalysed by thiamine-phosphate pyrophosphorylase: thiE.
9) Thiamin monophosphate <=> Thiamin diphosphate. Reaction R00617. No gene is listed for this step.

## De novo pyrimidine biosynthesis, glutamine (+ PRPP) => UMP (module M00051, partly present)
1) L-Glutamine <=> Carbamoyl phosphate. 2 ATP + L-Glutamine + HCO3- + H2O <=> 2 ADP + Orthophosphate + L-Glutamate + Carbamoyl phosphate (R00575, EC 6.3.5.5). Catalysed by carbamoyl-phosphate synthase large subunit: unnamed protein product (SH0383), pyrAB (SH1711); carbamoyl-phosphate synthase small subunit: pyrAA (SH1712).
2) Carbamoyl phosphate <=> N-Carbamoyl-L-aspartate. Carbamoyl phosphate + L-Aspartate <=> Orthophosphate + N-Carbamoyl-L-aspartate (R01397, EC 2.1.3.2). Catalysed by aspartate carbamoyltransferase catalytic subunit: pyrB (SH1714).
3) N-Carbamoyl-L-aspartate <=> (S)-Dihydroorotate. (S)-Dihydroorotate + H2O <=> N-Carbamoyl-L-aspartate (R01993, EC 3.5.2.3). Catalysed by dihydroorotase: pyrC (SH1713).
4) (S)-Dihydroorotate <=> Orotate. (S)-Dihydroorotate + Fumarate <=> Orotate + Succinate (R01867, EC 1.3.98.1). Catalysed by dihydroorotate dehydrogenase (fumarate): unnamed protein product (SH0471).
5) Orotate + 5-Phospho-alpha-D-ribose 1-diphosphate <=> Orotidine 5'-phosphate. Orotidine 5'-phosphate + Diphosphate <=> Orotate + 5-Phospho-alpha-D-ribose 1-diphosphate (R01870, EC 2.4.2.10). Catalysed by orotate phosphoribosyltransferase: pyrE (SH1709).
6) Orotidine 5'-phosphate <=> UMP. Orotidine 5'-phosphate <=> UMP + CO2 (R00965, EC 4.1.1.23). Catalysed by orotidine-5'-phosphate decarboxylase: pyrF (SH1710).

## C5 isoprenoid biosynthesis, mevalonate pathway (module M00095, partly present)
1) Acetyl-CoA <=> Acetoacetyl-CoA. 2 Acetyl-CoA <=> CoA + Acetoacetyl-CoA (R00238, EC 2.3.1.9). Catalysed by acetyl-CoA C-acetyltransferase: mvaC (SH0510), SH2417.
2) Acetoacetyl-CoA + Acetyl-CoA <=> (S)-3-Hydroxy-3-methylglutaryl-CoA. (S)-3-Hydroxy-3-methylglutaryl-CoA + CoA <=> Acetyl-CoA + H2O + Acetoacetyl-CoA (R01978, EC 2.3.3.10). Catalysed by hydroxymethylglutaryl-CoA synthase: mvaS (SH0508).
3) (S)-3-Hydroxy-3-methylglutaryl-CoA <=> (R)-Mevalonate. Reaction R02082. No gene is listed for this step.
4) (R)-Mevalonate <=> (R)-5-Phosphomevalonate. ATP + (R)-Mevalonate <=> ADP + (R)-5-Phosphomevalonate (R02245, EC 2.7.1.36). Catalysed by mevalonate kinase: mvaK1 (SH2402).
5) (R)-5-Phosphomevalonate <=> (R)-5-Diphosphomevalonate. ATP + (R)-5-Phosphomevalonate <=> ADP + (R)-5-Diphosphomevalonate (R03245, EC 2.7.4.2). Catalysed by phosphomevalonate kinase: mvaK2 (SH2400).
6) (R)-5-Diphosphomevalonate <=> Isopentenyl diphosphate. ATP + (R)-5-Diphosphomevalonate <=> ADP + Orthophosphate + Isopentenyl diphosphate + CO2 (R01121, EC 4.1.1.33). Catalysed by diphosphomevalonate decarboxylase: mvaD (SH2401).
7) Isopentenyl diphosphate <=> Dimethylallyl diphosphate (R01123, EC 5.3.3.2). Catalysed by isopentenyl-diphosphate Delta-isomerase: fni (SH0712).

## Semi-phosphorylative Entner-Doudoroff pathway, gluconate => glycerate-3P (module M00308, partly present)
1) D-Gluconic acid <=> 2-Dehydro-3-deoxy-D-gluconate. Reaction R01538. No gene is listed for this step.
2) 2-Dehydro-3-deoxy-D-gluconate <=> 2-Dehydro-3-deoxy-6-phospho-D-gluconate. ATP + 2-Dehydro-3-deoxy-D-gluconate <=> ADP + 2-Dehydro-3-deoxy-6-phospho-D-gluconate (R01541, EC 2.7.1.45). Catalysed by 2-dehydro-3-deoxygluconokinase: unnamed protein product (SH2650).
3) 2-Dehydro-3-deoxy-6-phospho-D-gluconate <=> D-Glyceraldehyde 3-phosphate + Pyruvate (R05605, EC 4.1.2.14). Catalysed by 2-dehydro-3-deoxyphosphogluconate aldolase / (4S)-4-hydroxy-2-oxoglutarate aldolase: unnamed protein product (SH2651).
4) D-Glyceraldehyde 3-phosphate <=> 3-Phospho-D-glyceroyl phosphate. Reaction R01061 (gap, gapB), as in step 6 of module M00001. Alternatively: Reaction R01063 (gapB), as in step 6 of module M00001.
5) 3-Phospho-D-glyceroyl phosphate <=> 3-Phospho-D-glycerate. Reaction R01512 (pgk), as in step 7 of module M00001.

## Cysteine biosynthesis, methionine => cysteine (module M00609, partly present)
1) L-Methionine <=> S-Adenosyl-L-methionine. Orthophosphate + Diphosphate + S-Adenosyl-L-methionine <=> ATP + L-Methionine + H2O (R00177, EC 2.5.1.6). Catalysed by S-adenosylmethionine synthetase: metK (SH1139).
2) S-Adenosyl-L-methionine <=> S-Adenosyl-L-homocysteine. Reaction R10404. No gene is listed for this step.
3) S-Adenosyl-L-homocysteine <=> S-Ribosyl-L-homocysteine. S-Adenosyl-L-homocysteine + H2O <=> S-Ribosyl-L-homocysteine + Adenine (R00194, EC 3.2.2.9). Catalysed by adenosylhomocysteine nucleosidase: pfs (SH1316).
4) S-Ribosyl-L-homocysteine <=> L-Homocysteine. S-Ribosyl-L-homocysteine <=> (S)-4,5-Dihydroxypentane-2,3-dione + L-Homocysteine (R01291, EC 4.4.1.21). Catalysed by S-ribosylhomocysteine lyase: SH0901.
5) L-Homocysteine <=> L-Cystathionine. O-Acetyl-L-serine + L-Homocysteine <=> L-Cystathionine + Acetate (R10305, EC 2.5.1.134). Catalysed by cystathionine beta-synthase (O-acetyl-L-serine): cysM (SH2549).
6) L-Cystathionine <=> L-Cysteine. L-Cystathionine + H2O <=> L-Cysteine + Ammonia + 2-Oxobutanoate (R01001, EC 4.4.1.1). Catalysed by cystathionine gamma-lyase / homocysteine desulfhydrase: metB (SH2548).

## Methylcitrate cycle (module M00982, partly present)
1) Oxaloacetate + Propanoyl-CoA <=> 2-Methylcitrate. 2-Methylcitrate + CoA <=> Propanoyl-CoA + Oxaloacetate + H2O (R00931, EC 2.3.3.5). Catalysed by 2-methylcitrate synthase: citZ.
2) 2-Methylcitrate <=> 2-Methyl-trans-aconitate. Reaction R11263. No gene is listed for this step.
3) 2-Methyl-trans-aconitate <=> (Z)-But-2-ene-1,2,3-tricarboxylate. Reaction R11264. No gene is listed for this step.
4) (Z)-But-2-ene-1,2,3-tricarboxylate <=> (2S,3R)-3-Hydroxybutane-1,2,3-tricarboxylate. (2S,3R)-3-Hydroxybutane-1,2,3-tricarboxylate <=> (Z)-But-2-ene-1,2,3-tricarboxylate + H2O (R04425, EC 4.2.1.99). Catalysed by aconitate hydratase A / 2-methylisocitrate dehydratase: citB.
5) (2S,3R)-3-Hydroxybutane-1,2,3-tricarboxylate <=> Succinate. Reaction R00409. No gene is listed for this step.
6) Succinate <=> Fumarate. Reaction R02164 (sdhA, sdhB, sdhC), as in step 8 of module M00009.
7) Fumarate <=> (S)-Malate. Reaction R01082 (citG), as in step 9 of module M00009.
8) (S)-Malate <=> Oxaloacetate. Reaction R00361 (mqo, unnamed protein product), as in step 10 of module M00009.

## Glucuronate degradation, glucuronate => pyruvate + glyceraldehyde-3P (module M00061, partly present)
1) D-Glucuronate <=> D-Fructuronate (R01482, EC 5.3.1.12). Catalysed by glucuronate isomerase: unnamed protein product (SH2648).
2) D-Fructuronate <=> D-Mannonate. Reaction R02454. No gene is listed for this step.
3) D-Mannonate <=> 2-Dehydro-3-deoxy-D-gluconate. D-Mannonate <=> 2-Dehydro-3-deoxy-D-gluconate + H2O (R05606, EC 4.2.1.8). Catalysed by mannonate dehydratase: uxuA (SH2647).
4) 2-Dehydro-3-deoxy-D-gluconate <=> 2-Dehydro-3-deoxy-6-phospho-D-gluconate. Reaction R01541 (unnamed protein product), as in step 2 of module M00308.
5) 2-Dehydro-3-deoxy-6-phospho-D-gluconate <=> Pyruvate + D-Glyceraldehyde 3-phosphate. Reaction R05605 (unnamed protein product), as in step 3 of module M00308.

## Adenine ribonucleotide degradation, AMP => Urate (module M00958, partly present)
1) AMP <=> IMP. Reaction R00181. No gene is listed for this step.
2) IMP <=> Inosine. IMP + H2O <=> Inosine + Orthophosphate (R01126, EC 3.1.3.5). Catalysed by 2',3'-cyclic-nucleotide 2'-phosphodiesterase / 3'-nucleotidase / 5'-nucleotidase: unnamed protein product (SH2452).
3) From the substrate of step 1: AMP <=> Adenosine. AMP + H2O <=> Adenosine + Orthophosphate (R00183, EC 3.1.3.5). Catalysed by 2',3'-cyclic-nucleotide 2'-phosphodiesterase / 3'-nucleotidase / 5'-nucleotidase: unnamed protein product.
4) Adenosine <=> Inosine. Adenosine + H2O <=> Inosine + Ammonia (R01560, EC 3.5.4.4). Catalysed by purine-nucleoside/S-methyl-5'-thioadenosine phosphorylase / adenosine deaminase: unnamed protein product (SH1728).
5) Inosine <=> Hypoxanthine. Inosine + Orthophosphate <=> Hypoxanthine + alpha-D-Ribose 1-phosphate (R01863, EC 2.4.2.1). Catalysed by purine-nucleoside phosphorylase: deoD (SH0896); purine-nucleoside/S-methyl-5'-thioadenosine phosphorylase / adenosine deaminase: unnamed protein product.
6) Hypoxanthine <=> Xanthine. Reaction R01768 or R01769. No gene is listed for this step.
7) Xanthine <=> Urate. Reaction R02103 or R02107. No gene is listed for this step.

## Phenylalanine biosynthesis, chorismate => phenylpyruvate => phenylalanine (module M00024, partly present)
1) Chorismate <=> Prephenate (R01715, EC 5.4.99.5). Catalysed by chorismate mutase: unnamed protein product (SH1278); 3-deoxy-7-phosphoheptulonate synthase / chorismate mutase: aroA.
2) Prephenate <=> Phenylpyruvate. Prephenate <=> Phenylpyruvate + H2O + CO2 (R01373, EC 4.2.1.51). Catalysed by prephenate dehydratase: unnamed protein product (SH1037).
3) Phenylpyruvate <=> L-Phenylalanine. L-Phenylalanine + 2-Oxoglutarate <=> Phenylpyruvate + L-Glutamate (R00694, EC 2.6.1.9). Catalysed by histidinol-phosphate aminotransferase: unnamed protein product (SH2169).

## Tyrosine biosynthesis, chorismate => HPP => tyrosine (module M00025, partly present)
1) Chorismate <=> Prephenate. Reaction R01715 (unnamed protein product, aroA), as in step 1 of module M00024.
2) Prephenate <=> 3-(4-Hydroxyphenyl)pyruvate. Prephenate + NAD+ <=> 3-(4-Hydroxyphenyl)pyruvate + CO2 + NADH + H+ (R01728, EC 1.3.1.12). Catalysed by prephenate dehydrogenase: tyrA (SH1544).
3) 3-(4-Hydroxyphenyl)pyruvate <=> L-Tyrosine. L-Tyrosine + 2-Oxoglutarate <=> 3-(4-Hydroxyphenyl)pyruvate + L-Glutamate (R00734, EC 2.6.1.9). Catalysed by histidinol-phosphate aminotransferase: unnamed protein product.

## GABA (gamma-Aminobutyrate) shunt (module M00027, partly present)
1) L-Glutamate <=> 4-Aminobutanoate. Reaction R00261. No gene is listed for this step.
2) 4-Aminobutanoate <=> Succinate semialdehyde. 4-Aminobutanoate + 2-Oxoglutarate <=> Succinate semialdehyde + L-Glutamate (R01648, EC 2.6.1.19). Catalysed by 4-aminobutyrate aminotransferase: argD (SH0459).
3) Succinate semialdehyde <=> Succinate. Succinate semialdehyde + NAD+ + H2O <=> Succinate + NADH + H+ (R00713, EC 1.2.1.16). Catalysed by succinate-semialdehyde dehydrogenase / glutarate-semialdehyde dehydrogenase: unnamed protein product (SH0214). Alternatively: Succinate semialdehyde + NADP+ + H2O <=> Succinate + NADPH + H+ (R00714, EC 1.2.1.16, 1.2.1.79). Catalysed by succinate-semialdehyde dehydrogenase / glutarate-semialdehyde dehydrogenase: unnamed protein product.

## Isoleucine biosynthesis, pyruvate => 2-oxobutanoate (module M00535, partly present)
1) Pyruvate <=> (R)-2-Methylmalate. Reaction R07399. No gene is listed for this step.
2) (R)-2-Methylmalate <=> 2-Methylmaleate. (R)-2-Methylmalate <=> 2-Methylmaleate + H2O (R03896, EC 4.2.1.35). Catalysed by 3-isopropylmalate/(R)-2-methylmalate dehydratase large subunit: leuC; 3-isopropylmalate/(R)-2-methylmalate dehydratase small subunit: leuD.
3) 2-Methylmaleate <=> D-erythro-3-Methylmalate. 2-Methylmaleate + H2O <=> D-erythro-3-Methylmalate (R03898, EC 4.2.1.35). Catalysed by 3-isopropylmalate/(R)-2-methylmalate dehydratase large subunit: leuC; 3-isopropylmalate/(R)-2-methylmalate dehydratase small subunit: leuD.
4) D-erythro-3-Methylmalate <=> 2-Oxobutanoate. 2-Oxobutanoate + CO2 + NADH + H+ <=> D-erythro-3-Methylmalate + NAD+ (R00994, EC 1.1.1.85). Catalysed by 3-isopropylmalate dehydrogenase: leuB.

## Assimilatory nitrate reduction, nitrate => ammonia (module M00531, partly present)
1) Nitrate <=> Nitrite. Nitrite + Acceptor + H2O <=> Nitrate + Reduced acceptor (R00798, EC 1.7.99.-). Catalysed by nitrate reductase / nitrite oxidoreductase, alpha subunit: narG (SH0654); nitrate reductase / nitrite oxidoreductase, beta subunit: narH (SH0655); nitrate reductase gamma subunit: narI (SH0657).
2) Nitrite <=> Ammonia. Ammonia + 3 NAD+ + 2 H2O <=> Nitrite + 3 NADH + 3 H+ (R00787, EC 1.7.1.4). Catalysed by nitrite reductase [NAD(P)H] small subunit: nasE (SH0652); nitrite reductase [NAD(P)H] large subunit: nasD (SH0651). Alternatively: Ammonia + 3 NADP+ + 2 H2O <=> Nitrite + 3 NADPH + 3 H+ (R00789, EC 1.7.1.4). Catalysed by nitrite reductase [NAD(P)H] small subunit: nasE; nitrite reductase [NAD(P)H] large subunit: nasD.

## Acylglycerol degradation (module M00098, partly present)
1) Triacylglycerol <=> 1,2-Diacyl-sn-glycerol. Triacylglycerol + H2O <=> 1,2-Diacyl-sn-glycerol + Fatty acid (R02250, EC 3.1.1.3). Catalysed by triacylglycerol lipase: lip (SH0168).
2) 1,2-Diacyl-sn-glycerol <=> 1-Acylglycerol. 1,2-Diacyl-sn-glycerol + H2O <=> 1-Acylglycerol + Fatty acid (R02687, EC 3.1.1.3). Catalysed by triacylglycerol lipase: lip.
3) 1-Acylglycerol <=> Glycerol. Reaction R01351. No gene is listed for this step.

## Guanine ribonucleotide degradation, GMP => Urate (module M00959, partly present)
1) GMP <=> Guanosine. GMP + H2O <=> Guanosine + Orthophosphate (R01227, EC 3.1.3.5). Catalysed by 2',3'-cyclic-nucleotide 2'-phosphodiesterase / 3'-nucleotidase / 5'-nucleotidase: unnamed protein product.
2) Guanosine <=> Guanine. Guanosine + Orthophosphate <=> Guanine + alpha-D-Ribose 1-phosphate (R02147, EC 2.4.2.1). Catalysed by purine-nucleoside phosphorylase: deoD; purine-nucleoside/S-methyl-5'-thioadenosine phosphorylase / adenosine deaminase: unnamed protein product.
3) Guanine <=> Xanthine. Reaction R01676. No gene is listed for this step.
4) Xanthine <=> Urate. Reaction R02103 or R02107. No gene is listed for this step.
